Pyrimidine metabolism in an organism or community that the file does not name
Subsystem of SRR9275549.asm1 (Gibbons-Lab/2021_microbiome_course_data), a genome-scale metabolic model of an organism or community that the file does not name. It holds 19 reactions and 7 genes.
The model file names no subsystems; reactions are grouped by the subsystem or pathway that their identifiers have in BiGG, VMH, KEGG or MetaCyc, so a group may be only a fragment of its pathway.

1. Beta-ureidopropionase (BUPN), EC 3.5.1.6
   N-Carbamoyl-beta-alanine + H2O + 2 H+ → Beta-Alanine + CO2 + Ammonium  (cytosol)
   Genes: k141_113_20

2. DATP:cytidine 5'-phosphotransferase (DATCY), EC 2.7.1.48
   Cytidine + DATP → CMP + DADP + H+  (cytosol)
   Genes: k141_74_8

3. DATP:uridine 5'-phosphotransferase (DATUP), EC 2.7.1.48
   DATP + Uridine → DADP + H+ + UMP  (cytosol)
   Genes: k141_74_8

4. DCMP deaminase (DCMPDA), EC 3.5.4.12
   DCMP + H2O + H+ → DUMP + Ammonium  (cytosol)
   Genes: k141_174_8 or k141_48_77

5. DGTP:cytidine 5'-phosphotransferase (DGTCY), EC 2.7.1.48
   Cytidine + DGTP → CMP + DGDP + H+  (cytosol)
   Genes: k141_74_8

6. DGTP:uridine 5'-phosphotransferase (DGTUP), EC 2.7.1.48
   DGTP + Uridine → DGDP + H+ + UMP  (cytosol)
   Genes: k141_74_8

7. DTTP:cytidine 5'-phosphotransferase (DTTGY), EC 2.7.1.48
   Cytidine + DTTP → CMP + DTDP + H+  (cytosol)
   Genes: k141_74_8

8. DTTP:uridine 5'-phosphotransferase (DTTUP), EC 2.7.1.48
   DTTP + Uridine → DTDP + H+ + UMP  (cytosol)
   Genes: k141_74_8

9. RNTR3_2
   CTP + Reduced FMN → DCTP + FMN C17H19N4O9P + H2O  (cytosol)
   Genes: k141_97_38

10. DCTP:cytidine 5'-phosphotransferase (DCTCP), EC 2.7.1.48
   Cytidine + DCTP → CMP + DCDP + H+  (cytosol)
   Genes: k141_74_8

11. DCTP:uridine 5'-phosphotransferase (DCTUP), EC 2.7.1.48
   DCTP + Uridine → DCDP + H+ + UMP  (cytosol)
   Genes: k141_74_8

12. RNTR4_2
   Reduced FMN + UTP → DUTP + FMN C17H19N4O9P + H2O  (cytosol)
   Genes: k141_97_38

13. DUTP:cytidine 5'-phosphotransferase (DUTCP), EC 2.7.1.48
   Cytidine + DUTP ⇌ CMP + DUDP + H+  (cytosol)
   Genes: k141_74_8

14. DUTP:uridine 5'-phosphotransferase (DUTUP), EC 2.7.1.48
   DUTP + Uridine → DUDP + H+ + UMP  (cytosol)
   Genes: k141_74_8

15. UTP:cytidine 5'-phosphotransferase (UTCY), EC 2.7.1.48
   Cytidine + UTP → CMP + H+ + UDP  (cytosol)
   Genes: k141_74_8

16. UTP:uridine 5'-phosphotransferase (UTUP), EC 2.7.1.48
   Uridine + UTP → H+ + UDP + UMP  (cytosol)
   Genes: k141_74_8

17. ITP:cytidine 5'-phosphotransferase (ITCY), EC 2.7.1.48
   Cytidine + ITP → CMP + H+ + IDP  (cytosol)
   Genes: k141_74_8 or k141_88_18

18. Pyruvate kinase(5) (PYK5), EC 2.7.1.40
   H+ + IDP + Phosphoenolpyruvate → ITP + Pyruvate  (cytosol)
   Genes: k141_104_22

19. Uridine kinase (ITP:Uridine) (URIK3), EC 2.7.1.48
   ITP + Uridine → H+ + IDP + UMP  (cytosol)
   Genes: k141_74_8 or k141_88_18